iNS937 (AdrianoSilva19/Lipid_GEM): Arginine and proline metabolism
Organism: an organism or community that the file does not name
29 reactions and 21 genes.

reaction | equation | compartment | EC | gene rule | PMID
amino-acid N-acetyltransferase | Acetyl-CoA + L-Glutamate → N-Acetyl-L-glutamate + CoA + H+ | cytoplasm | - | NSV4U000647.m.15176 | -
acetylglutamate kinase | N-Acetyl-L-glutamate + ATP → N-Acetyl-L-glutamyl 5-phosphate + ADP | cytoplasm | - | NSV4U006657.m.24593 | -
N-acetyl-gamma-glutamyl-phosphate reductase | N-Acetyl-L-glutamyl 5-phosphate + H+ + NADPH → N-Acetyl-L-glutamate 5-semialdehyde + NADP+ + Phosphate | cytoplasm | - | evm.model.NODE_4302_length_54665_cov_28.209127.8 | -
acetylornithine transaminase | N-Acetyl-L-glutamate 5-semialdehyde + L-Glutamate ⇌ N2-Acetyl-L-ornithine + 2-Oxoglutarate | cytoplasm | - | evm.model.NODE_88_length_3921_cov_38.509819.1 or NSV4U001206.m.16211 | -
acetylornithine deacetylase aminoacylase | N2-Acetyl-L-ornithine + H2O → Acetate + L-Ornithine | cytoplasm | - | NSV4U001963.m.17588 | -
glutamate N-acetyltransferase | N2-Acetyl-L-ornithine + L-Glutamate ⇌ N-Acetyl-L-glutamate + L-Ornithine | cytoplasm | - | evm.model.NODE_165_length_6418_cov_21.453724.1 | -
ornithine carbamoyltransferase | Carbamoyl phosphate + L-Ornithine ⇌ L-Citrulline + Phosphate | cytoplasm | 2.1.3.3 | NSV4U004701.m.21907 | -
argininosuccinate synthase | L-Aspartate + ATP + L-Citrulline → AMP + N(omega)-(L-Arginino)succinate + 2 H+ + Diphosphate | cytoplasm | 6.3.4.5 | evm.model.NODE_6170_length_33497_cov_43.213333.3 | -
argininosuccinate lyase | N(omega)-(L-Arginino)succinate ⇌ L-Arginine + Fumarate | cytoplasm | 4.3.2.1 | evm.model.NODE_4479_length_21653_cov_47.238026.2 | -
arginine deiminase | L-Arginine + H+ + H2O → L-Citrulline + Ammonium | cytoplasm | 3.5.3.6 | - | - Closed in the default model.
arginine---tRNA ligase | L-Arginine + ATP + tRNA(Arg) → AMP + L-Arginyl-tRNA(Arg) + Diphosphate | cytoplasm | - | NSV4U002046.m.17749 or NSV4U003677.m.20318 or evm.model.NODE_10012_length_84771_cov_29.832903.10 | -
nitric-oxide synthase | L-Arginine + NADPH + O2 → L-Citrulline + 2 H+ + NADP+ + Nitric oxide | cytoplasm | 1.14.13.39 | evm.model.NODE_11837_length_92417_cov_28.714565.27 | -
L-Arginine,NADPH:oxygen oxidoreductase (N-(omega)-hydroxyarginine-forming) | L-Arginine + H+ + NADPH + O2 → H2O + NADP+ + N-(omega)-Hydroxyarginine | cytoplasm | 1.14.13.39 | evm.model.NODE_11837_length_92417_cov_28.714565.27 | -
N-(omega)-Hydroxyarginine,NADPH:oxygen oxidoreductase (nitric-oxide-forming) | H+ + NADPH + 2 N-(omega)-Hydroxyarginine + 2 O2 → 2 L-Citrulline + 2 H2O + NADP+ + 2 Nitric oxide | cytoplasm | 1.14.13.39 | evm.model.NODE_11837_length_92417_cov_28.714565.27 | -
glutamate-5-semialdehyde dehydrogenase | L-Glutamate 5-phosphate + H+ + NADPH → L-Glutamate 5-semialdehyde + NADP+ + Phosphate | cytoplasm | - | evm.model.NODE_451_length_31023_cov_40.718628.3 | -
Glutamate semialdehyde conversion | L-Glutamate 5-semialdehyde ⇌ 1-Pyrroline-5-carboxylate + H+ + H2O | cytoplasm | - | - | -
pyrroline-5-carboxylate reductase | 1-Pyrroline-5-carboxylate + 2 H+ + NADPH → NADP+ + L-Proline | cytoplasm | 1.5.1.2 | evm.model.NODE_375_length_22526_cov_46.275772.2 | -
proline---tRNA ligase | ATP + L-Proline + tRNA(Pro) → AMP + Diphosphate + L-Prolyl-tRNA(Pro) | cytoplasm | - | evm.model.NODE_2285_length_75441_cov_58.869011.3 | -
glutamate-5-semialdehyde dehydrogenase, mitochondria | L-Glutamate 5-phosphate + H+ + NADPH → L-Glutamate 5-semialdehyde + NADP+ + Phosphate | mitochondrion | - | evm.model.NODE_451_length_31023_cov_40.718628.3 | -
L-Ornithine:2-oxo-acid aminotransferase | 2-Oxoglutarate + L-Ornithine ⇌ L-Glutamate 5-semialdehyde + L-Glutamate | mitochondrion | 2.6.1.13 | NSV4U003755.m.20450 | -
acetylornithine transaminase, mitochondria | N-Acetyl-L-glutamate 5-semialdehyde + L-Glutamate ⇌ N2-Acetyl-L-ornithine + 2-Oxoglutarate | mitochondrion | - | evm.model.NODE_88_length_3921_cov_38.509819.1 or NSV4U001206.m.16211 | -
glutamate dehydrogenase, mitochondria | L-Glutamate + H2O + NAD+ → 2-Oxoglutarate + H+ + NADH + Ammonium | mitochondrion | 1.4.1.2, 1.4.1.3, 1.4.1.4 | evm.model.NODE_609_length_15220_cov_41.826805.3 | - Closed in the default model.
glutamate-5-semialdehyde dehydrogenase, glyoxysome | L-Glutamate 5-phosphate + H+ + NADPH → L-Glutamate 5-semialdehyde + NADP+ + Phosphate | peroxisome | 1.2.1.41 | evm.model.NODE_451_length_31023_cov_40.718628.3 | -
pyrroline-5-carboxylate reductase, mitochondria | 1-Pyrroline-5-carboxylate + 2 H+ + NADPH → NADP+ + L-Proline | mitochondrion | 1.5.1.2 | evm.model.NODE_375_length_22526_cov_46.275772.2 | -
ornithine carbamoyltransferase, chloroplast | Carbamoyl phosphate + L-Ornithine ⇌ L-Citrulline + Phosphate | H | 2.1.3.3 | NSV4U004701.m.21907 | -
ornithine carbamoyltransferase, mitochondrial | Carbamoyl phosphate + L-Ornithine ⇌ L-Citrulline + Phosphate | mitochondrion | 2.1.3.3 | NSV4U004701.m.21906 or NSV4U004701.m.21906 | -
glutamate dehydrogenase | L-Glutamate + H2O + NAD+ → 2-Oxoglutarate + H+ + NADH + Ammonium | H | 1.4.1.2, 1.4.1.3, 1.4.1.4 | NSV4U008426.m.26925 | - Closed in the default model.
glutamate dehydrogenase [NAD(P)+] | L-Glutamate + H2O + NADP+ → 2-Oxoglutarate + H+ + NADPH + Ammonium | H | - | evm.model.NODE_609_length_15220_cov_41.826805.3 | - Closed in the default model.
L-threonine deaminase | Ammonium + 2-Oxobutanoate → L-Threonine | cytoplasm | 4.3.1.19 | - | -

Genes: NSV4U000647.m.15176, evm.model.NODE_4302_length_54665_cov_28.209127.8, NSV4U006657.m.24593, NSV4U001963.m.17588, evm.model.NODE_88_length_3921_cov_38.509819.1, NSV4U001206.m.16211, NSV4U002046.m.17749, NSV4U003677.m.20318, evm.model.NODE_10012_length_84771_cov_29.832903.10, evm.model.NODE_451_length_31023_cov_40.718628.3, evm.model.NODE_165_length_6418_cov_21.453724.1, evm.model.NODE_11837_length_92417_cov_28.714565.27, NSV4U003755.m.20450, evm.model.NODE_375_length_22526_cov_46.275772.2, evm.model.NODE_2285_length_75441_cov_58.869011.3, evm.model.NODE_4479_length_21653_cov_47.238026.2, evm.model.NODE_6170_length_33497_cov_43.213333.3, NSV4U004701.m.21907, NSV4U004701.m.21906, evm.model.NODE_609_length_15220_cov_41.826805.3, NSV4U008426.m.26925